SRR9219824.asm1 (Gibbons-Lab/2021_microbiome_course_data): Cell Wall/Membrane/Envelope Metabolism
Organism: an organism or community that the file does not name
3 reactions and 2 genes.
The model file names no subsystems; reactions are grouped by the subsystem or pathway that their identifiers have in BiGG, VMH, KEGG or MetaCyc, so a group may be only a fragment of its pathway.

1. UDP-N-acetylglucosamine diphosphorylase
   N-Acetyl-D-glucosamine 1-phosphate + UTP + H+ => Diphosphate + UDP-N-acetyl-D-glucosamine  (cytosol)
   Genes: k141_20_358

2. UDP-N-acetylglucosamine 1-carboxyvinyltransferase
   Phosphoenolpyruvate + UDP-N-acetyl-D-glucosamine => Phosphate + UDP-N-acetyl-3-O-(1-carboxyvinyl)-D-glucosamine  (cytosol)
   Genes: k141_43_313

3. UDP-N-acetylglucosamine-N-acetylmuramyl-(pentapeptide)pyrophosphoryl-undecaprenol N-acetylglucosamine transferase
   Undecaprenyl-diphospho-N-acetylmuramoyl-L-alanyl-gamma-D-glutamyl-L-lysyl-D-alanyl-D-alanine + UDP-N-acetyl-D-glucosamine <=> Undecaprenyl-diphospho-N-acetylmuramoyl-(N-acetylglucosamine)-L-alanyl-gamma-D-glutamyl-L-lysyl-D-alanyl-D-alanine + UDP + H+  (cytosol)